Glycine, serine and threonine metabolism - Acidovorax sp. JMULE5
KEGG pathway aciv00260
Organism: Acidovorax sp. JMULE5 (Prokaryotes > Bacteria > Betaproteobacteria > Acidovorax)
The steps and any description are KEGG's general ones. This genome's genes are matched to them by orthology.
Only part of this genome's gene assignments is listed here.
Class: Metabolism > Amino acid metabolism

Serine is derived from 3-phospho-D-glycerate, an intermediate of glycolysis, and glycine is derived from serine. Threonine is an essential amino acid, which animals cannot synthesize. In bacteria and plants, threonine is derived from aspartate.

Glycine cleavage system (module M00621, complete in this genome):
1. Glycine + Lipoylprotein <=> [Protein]-S8-aminomethyldihydrolipoyllysine + CO2 (R03425, EC 1.4.4.2). Catalysed by glycine cleavage system P protein (glycine dehydrogenase): gcvP (EXV95_03415).
2. [Protein]-S8-aminomethyldihydrolipoyllysine + Tetrahydrofolate <=> Dihydrolipoylprotein + 5,10-Methylenetetrahydrofolate + Ammonia (R04125, EC 2.1.2.10). Catalysed by glycine cleavage system T protein (aminomethyltransferase): gcvT (EXV95_03425).
3. Dihydrolipoylprotein => Lipoylprotein. Dihydrolipoylprotein + NAD+ <=> Lipoylprotein + NADH + H+ (R03815, EC 1.8.1.4). Catalysed by dihydrolipoyl dehydrogenase: lpdA (EXV95_05865).
4. From the substrate of step 2: Glycine + Tetrahydrofolate => Ammonia + 5,10-Methylenetetrahydrofolate. Glycine + Tetrahydrofolate + NAD+ <=> 5,10-Methylenetetrahydrofolate + Ammonia + CO2 + NADH + H+ (R01221, EC 1.4.1.27). Catalysed by glycine cleavage system P protein (glycine dehydrogenase): gcvP; dihydrolipoyl dehydrogenase: lpdA; glycine cleavage system T protein (aminomethyltransferase): gcvT; glycine cleavage system H protein: gcvH (EXV95_03420).

Threonine biosynthesis, aspartate => homoserine => threonine (module M00018, partly present):
1. L-Aspartate => 4-Phospho-L-aspartate. ATP + L-Aspartate <=> ADP + 4-Phospho-L-aspartate (R00480, EC 2.7.2.4). Catalysed by aspartate kinase: EXV95_04205.
2. 4-Phospho-L-aspartate => L-Aspartate 4-semialdehyde. L-Aspartate 4-semialdehyde + Orthophosphate + NADP+ <=> 4-Phospho-L-aspartate + NADPH + H+ (R02291, EC 1.2.1.11). Catalysed by aspartate-semialdehyde dehydrogenase: asd (EXV95_09450).
3. L-Aspartate 4-semialdehyde <=> L-Homoserine. Reaction R01773 or R01775.
4. L-Homoserine => O-Phospho-L-homoserine. ATP + L-Homoserine <=> ADP + O-Phospho-L-homoserine (R01771, EC 2.7.1.39). Catalysed by homoserine kinase type II: EXV95_10050.
5. O-Phospho-L-homoserine => L-Threonine. O-Phospho-L-homoserine + H2O <=> L-Threonine + Orthophosphate (R01466, EC 4.2.3.1). Catalysed by threonine synthase: EXV95_09340.

Serine biosynthesis, glycerate-3P => serine (module M00020, partly present):
1. 3-Phospho-D-glycerate <=> 3-Phosphonooxypyruvate. Reaction R01513.
2. 3-Phosphonooxypyruvate <=> O-Phospho-L-serine. O-Phospho-L-serine + 2-Oxoglutarate <=> 3-Phosphonooxypyruvate + L-Glutamate (R04173, EC 2.6.1.52). Catalysed by phosphoserine aminotransferase: serC (EXV95_06510).
3. O-Phospho-L-serine => L-Serine. O-Phospho-L-serine + H2O <=> L-Serine + Orthophosphate (R00582, EC 3.1.3.3). Catalysed by phosphoserine phosphatase: serB (EXV95_01600).

Further reactions:
  L-Serine => Pyruvate. L-Serine <=> Pyruvate + Ammonia (R00220, EC 4.3.1.19). Catalysed by threonine dehydratase: EXV95_13350, EXV95_23220.
  L-Serine + L-Homocysteine => L-Cystathionine. L-Serine + L-Homocysteine <=> L-Cystathionine + H2O (R01290, EC 4.2.1.22). Catalysed by cystathionine beta-synthase: EXV95_22935.
  L-Threonine => 2-Oxobutanoate. L-Threonine <=> 2-Oxobutanoate + Ammonia (R00996, EC 4.3.1.19). Catalysed by threonine dehydratase: EXV95_13350, EXV95_23220.
  L-Serine => L-Cysteine. L-Serine + Hydrogen sulfide <=> L-Cysteine + H2O (R00891, EC 4.2.1.22). Catalysed by cystathionine beta-synthase: EXV95_22935.
  L-Serine => Phosphatidylserine. CDP-diacylglycerol + L-Serine <=> CMP + Phosphatidylserine (R01800, EC 2.7.8.8). Catalysed by CDP-diacylglycerol---serine O-phosphatidyltransferase: pssA (EXV95_02335), pssA (EXV95_17225).

Modules complete in this genome:
  Glycine cleavage system (M00621)
